Triacylglycerol Degradation TG(20:0/18:0/16:0) (SMP0013485, PW014349)

Organism: Arabidopsis thaliana
Category: Metabolic

Steps:
1. Water + TG(20:0/18:0/16:0) => DG(20:0/18:0/0:0) + Palmitic acid + Hydrogen Ion; catalyst: triacylglycerol lipase (SDP1); EC 3.1.1.3
2. DG(20:0/18:0/0:0) + Water => Arachidic acid + Hydrogen Ion + MG(0:0/18:0/0:0); catalyst: diglyceride lipase (?); EC 3.1.1.34/3.1.1.79
3. MG(0:0/18:0/0:0) => MG(18:0/0:0/0:0); spontaneous
4. Water + MG(18:0/0:0/0:0) => Glycerol + Stearic acid + Hydrogen Ion; catalyst: acylhydrolase (DSEL); EC 3.1.1.23
5. Glycerol + Adenosine triphosphate <=> Adenosine diphosphate + Hydrogen Ion + Glycerol 3-phosphate; catalyst: glycerol kinase (NHO1); EC 2.7.1.30
6. Transport: Glycerol 3-phosphate [Cytosol] => Glycerol 3-phosphate [Mitochondrial Inner Membrane]; transporter: glycerol 3-phosphate transporter (?)
7. Glycerol 3-phosphate + an electron-transfer quinone => Glycerone phosphate + electron-transfer quinol; catalyst: glycerol-3-phosphate dehydrogenase (SDP6); EC 1.1.5.3

Linked pathways:
diacylglycerol and triacylglycerol biosynthesis via TG(20:0/18:0/16:0)

Proteins:
glycerol kinase (NHO1, Q9M8L4); acylhydrolase (DSEL, O49523); glycerol 3-phosphate transporter (?, Z0Z000); glycerol-3-phosphate dehydrogenase (SDP6, Q9SS48); diglyceride lipase (?, Z0Z000); triacylglycerol lipase (SDP1, Q9LZA6)

Metabolites:
Adenosine diphosphate; Adenosine triphosphate; Arachidic acid; DG(20:0/18:0/0:0); Glycerol; Glycerol 3-phosphate; Glycerone phosphate; Hydrogen Ion; MG(0:0/18:0/0:0); MG(18:0/0:0/0:0); Palmitic acid; Stearic acid; TG(20:0/18:0/16:0); Water; an electron-transfer quinone; electron-transfer quinol

Description:
In higher plants, the primary seed storage reserve is triacylglycerol rather than carbohydrates. Thus, triacylglycerol degradation is an important pathway from which plants obtain energy for growth. First, triacylglycerol lipase, an enzyme localized to the oil body (storage vacuole) membrane, catalyzes the conversion of a triglyceride into a 1,2-diglyceride. Second, the predicted enzyme diglyceride lipase (coloured orange in the image) is theorized to catalyze the conversion of a 1,2-diglyceride iinto a 2-acylglycerol. Third, a 2-acylglycerol is spontaneously converted into a 1-monoglyceride. Fourth, acylhydrolase catalyzes the conversion of a 1-monoglyceride into glycerol. Fifth, glycerol kinase catalyzes the conversion of glycerol into glycerol 3-phosphate. Sixth, glycerol-3-phosphate dehydrogenase (coloured dark green in the image), localized to the mitochondrial inner membrane, catalyzes the conversion of glycerol 3-phosphate into glycerone phosphate.

References:
PMID 22303259, PMID 21477884, PMID 14756771, PMID 12586344